# De Novo Triacylglycerol Biosynthesis TG(18:3(6Z,9Z,12Z)/22:5(4Z,7Z,10Z,13Z,16Z)/18:3(6Z,9Z,12Z)) (SMP0173275)

Organism: Rattus norvegicus
Category: Metabolite Pathway / Metabolic
Propagated by homology from SMP0024644

## Description
A triglyceride (TG, triacylglycerol, TAG, or triacylglyceride) is an ester derived from glycerol and three fatty acids. Triglycerides are the main constituents of body fat in humans and other animals, as well as vegetable fat. They are also present in the blood to enable the bidirectional transference of adipose fat and blood glucose from the liver, and are a major component of human skin oils. (Wikipedia) De novo biosynthesis of triglycerides is also known as the phosphatidic acid pathway, and it is mainly associated with the liver and adipose tissue. All membrane-localized enzymes are coloured dark green in the image. First, dihydroxyacetone phosphate (or glycerone phosphate) from glycolysis is used by the cytosolic enzyme glycerol-3-phosphate dehydrogenase [NAD(+)] to synthesize sn-glycerol 3-phosphate. Second, the mitochondrial outer membrane enzyme glycerol-3-phosphate acyltransferase esterifies an acyl-group to the sn-1 position of sn-glycerol 3-phosphate to form 1-acyl-sn-glycerol 3-phosphate (lysophosphatidic acid or LPA). The next three steps are localized to the endoplasmic reticulum membrane. The enzyme 1-acyl-sn-glycerol-3-phosphate acyltransferase converts LPA into phosphatidic acid (1,2-diacyl-sn-glycerol 3-phosphate) by esterifying an acyl-group to the sn-2 position of the glycerol backbone. Next, magnesium-dependent phosphatidate phosphatase catalyzes the conversion of phosphatidic acid into diacylglycerol. Last, the enzyme diacylglycerol O-acyltransferase synthesizes triacylglycerol from diacylglycerol and a fatty acyl-CoA.

## Reactions among these elements
1. Dihydroxyacetone phosphate + NADH => Glycerol 3-phosphate + NAD; catalyst: Glycerol-3-phosphate dehydrogenase [NAD(+)], cytoplasmic
2. γ-Linolenoyl-CoA + Glycerol 3-phosphate => Coenzyme A + LysoPA(18:3(6Z,9Z,12Z)/0:0); catalyst: Glycerol-3-phosphate acyltransferase (Gpat2)
3. LysoPA(18:3(6Z,9Z,12Z)/0:0) + Osbondoyl-CoA => Coenzyme A + PA(18:3(6Z,9Z,12Z)/22:5(4Z,7Z,10Z,13Z,16Z)); catalyst: 1-Acyl-sn-glycerol-3-phosphate acyltransferase
4. PA(18:3(6Z,9Z,12Z)/22:5(4Z,7Z,10Z,13Z,16Z)) + Water => DG(18:3(6Z,9Z,12Z)/22:5(4Z,7Z,10Z,13Z,16Z)/0:0) + Phosphate; catalyst: Phosphatidate phosphatase
5. DG(18:3(6Z,9Z,12Z)/22:5(4Z,7Z,10Z,13Z,16Z)/0:0) + γ-Linolenoyl-CoA => TG(18:3(6Z,9Z,12Z)/22:5(4Z,7Z,10Z,13Z,16Z)/18:3(6Z,9Z,12Z)) + Coenzyme A; catalyst: Diacylglycerol O-acyltransferase

## Proteins
Glycerol-3-phosphate dehydrogenase [NAD(+)], cytoplasmic (Gpd1, Q5I0F4)

## Metabolites
Coenzyme A; DG(18:3(6Z,9Z,12Z)/22:5(4Z,7Z,10Z,13Z,16Z)/0:0); Dihydroxyacetone phosphate; Glycerol 3-phosphate; Hydrogen Ion; LysoPA(18:3(6Z,9Z,12Z)/0:0); NAD; NADH; Osbondoyl-CoA; PA(18:3(6Z,9Z,12Z)/22:5(4Z,7Z,10Z,13Z,16Z)); Phosphate; TG(18:3(6Z,9Z,12Z)/22:5(4Z,7Z,10Z,13Z,16Z)/18:3(6Z,9Z,12Z)); Water; γ-Linolenoyl-CoA

## References
PMID 15057822, PMID 22673903